NT5021 (franciscozorrilla/melanie_screen_GEMs): Alternate Carbon Metabolism
Organism: an organism or community that the file does not name
71 reactions and 51 genes.
The model file names no subsystems; reactions are grouped by the subsystem or pathway that their identifiers have in BiGG, VMH, KEGG or MetaCyc, so a group may be only a fragment of its pathway.

1. 2hh24dd hydratase (2HH24DDH1)
   H2O + 2-Hydroxyhepta-2-4-dienedioate -> 2,4-Dihydroxyhept-2-enedioate  (cytosol)

2. 2,4-dihydroxyhept-2-ene-1,7-dioic acid aldolase (DHEDAA), EC 4.1.2.52
   2,4-Dihydroxyhept-2-enedioate -> Pyruvate + Succinic semialdehyde  (cytosol)
   Genes: NZ_AP021898_1_688

3. Methylisocitrate lyase (MCITL2), EC 4.1.3.30
   Methylisocitrate <-> Pyruvate + Succinate  (cytosol)

4. Propanoyl-CoA: succinate CoA-transferase (PPCSCT), EC 2.8.3.1
   Propanoyl-CoA + Succinate -> Propionate (n-C3:0) + Succinyl-CoA  (cytosol)
   Genes: NZ_AP021898_1_216

5. Acetate-CoA ligase (ADP-forming) (ACCOAL), EC 6.2.1.13
   ATP + CoA + Propionate (n-C3:0) -> ADP + Phosphate + Propanoyl-CoA  (cytosol)

6. 2-methylcitrate synthase (MCITS), EC 2.3.3.5
   H2O + Oxaloacetate + Propanoyl-CoA -> 2-Methylcitrate + CoA + H+  (cytosol)

7. 2-methylcitrate dehydratase (MCITD), EC 4.2.1.79
   2-Methylcitrate -> Cis-2-Methylaconitate + H2O  (cytosol)

8. 2-methylisocitrate dehydratase (MICITDr), EC 4.2.1.99
   Cis-2-Methylaconitate + H2O <-> Methylisocitrate  (cytosol)
   Genes: NZ_AP021898_1_800

9. Pyruvate synthase (POR3b)
   2-Oxobutanoate + CoA + Ferredoxin (oxidized form 4:2) <-> CO2 + H+ + Propanoyl-CoA + Ferredoxin (reduced form 4:2)  (cytosol)

10. 4-methyl-2-oxopentaoate dehydrogenase (ferredoxin) (VOR1b)
   4-Methyl-2-oxopentanoate + CoA + Ferredoxin (oxidized form 4:2) <-> CO2 + H+ + Isovaleryl-CoA + Ferredoxin (reduced form 4:2)  (cytosol)

11. 3-methyl-2-oxobutanoate dehydrogenase (ferredoxin) (VOR2b)
   3-Methyl-2-oxobutanoate + CoA + Ferredoxin (oxidized form 4:2) <-> CO2 + H+ + Isobutyryl-CoA + Ferredoxin (reduced form 4:2)  (cytosol)

12. 3-methyl-2-oxopentanoate dehydrogenase (ferredoxin) (VOR3b)
   (S)-3-Methyl-2-oxopentanoate + CoA + Ferredoxin (oxidized form 4:2) <-> CO2 + H+ + 2-Methylbutanoyl-CoA + Ferredoxin (reduced form 4:2)  (cytosol)

13. Methylmalonyl-CoA mutase (MMM)
   Succinyl-CoA -> (S)-Methylmalonyl-CoA  (cytosol)
   Genes: NZ_AP021898_1_2171

14. Methylmalonyl-CoA decarboxylase (MMCD), EC 4.1.1.9
   H+ + (S)-Methylmalonyl-CoA -> CO2 + Propanoyl-CoA  (cytosol)

15. Methylmalonyl-CoA epimerase (MME), EC 5.1.99.1
   (R)-Methylmalonyl-CoA <-> (S)-Methylmalonyl-CoA  (cytosol)
   Genes: NZ_AP021898_1_210

16. Methylmalonyl-CoA mutase (MMM2), EC 5.4.99.2
   Succinyl-CoA -> (R)-Methylmalonyl-CoA  (cytosol)
   Genes: NZ_AP021898_1_2171 or (NZ_AP021898_1_2171 and NZ_AP021898_1_2172)

17. Arabinose-5-phosphate isomerase (A5PISO), EC 5.3.1.13
   D-Ribulose 5-phosphate <-> D-Arabinose 5-phosphate  (cytosol)
   Genes: NZ_AP021898_1_578

18. Alpha-amylase (AAMYL)
   1,4-alpha-D-glucan -> Maltohexaose  (cytosol)
   Genes: NZ_AP021898_1_1998

19. Amylomaltase (maltohexaose) (AMALT4), EC 2.4.1.25
   Maltose + Maltohexaose -> D-Glucose + Maltoheptaose  (cytosol)

20. Maltodextrin glucosidase (maltoheptaose) (MLTG5), EC 3.2.1.20
   H2O + Maltoheptaose -> D-Glucose + Maltohexaose  (cytosol)
   Genes: NZ_AP021898_1_1076

21. Maltodextrin glucosidase (maltohexaose) (MLTG4), EC 3.2.1.20
   H2O + Maltohexaose -> D-Glucose + Maltopentaose  (cytosol)
   Genes: NZ_AP021898_1_1076

22. Maltodextrin glucosidase (maltopentaose) (MLTG3), EC 3.2.1.74
   H2O + Maltopentaose -> D-Glucose + Maltotetraose  (cytosol)
   Genes: NZ_AP021898_1_1076

23. Maltodextrin glucosidase (maltotetraose) (MLTG2)
   H2O + Maltotetraose -> D-Glucose + Maltotriose  (cytosol)
   Genes: NZ_AP021898_1_1076

24. Maltodextrin glucosidase (maltotriose) (MLTG1), EC 3.2.1.20
   H2O + Maltotriose -> D-Glucose + Maltose  (cytosol)
   Genes: NZ_AP021898_1_1076

25. N-Acetylneuraminate lyase (ACNML), EC 4.1.3.3
   N-Acetylneuraminate -> N-Acetyl-D-mannosamine + Pyruvate  (cytosol)
   Genes: NZ_AP021898_1_2127

26. N-acetyl-D-mannosamine kinase (AMANK), EC 2.7.1.60
   N-Acetyl-D-mannosamine + ATP -> N-Acetyl-D-mannosamine 6-phosphate + ADP + H+  (cytosol)
   Genes: NZ_AP021898_1_1947

27. N-acetylmannosamine 6-phosphate epimerase (AMANAPEr), EC 5.1.3.9
   N-Acetyl-D-mannosamine 6-phosphate <-> N-Acetyl-D-glucosamine 6-phosphate  (cytosol)

28. N-acetylglucosamine-6-phosphate deacetylase (AGDC), EC 3.5.1.25
   N-Acetyl-D-glucosamine 6-phosphate + H2O -> Acetate + D-Glucosamine 6-phosphate  (cytosol)
   Genes: NZ_AP021898_1_755

29. Glucosamine-6-phosphate deaminase (G6PDA), EC 3.5.99.6
   D-Glucosamine 6-phosphate + H2O -> D-Fructose 6-phosphate + Ammonium  (cytosol)
   Genes: NZ_AP021898_1_2008

30. D-fructose 6-phosphate phosphatase (F6PP)
   D-Fructose 6-phosphate + H2O -> D-Fructose + Phosphate  (cytosol)
   Genes: NZ_AP021898_1_1667

31. Hexokinase (D-fructose:ATP) (HEX7), EC 2.7.1.4
   ATP + D-Fructose -> ADP + D-Fructose 6-phosphate + H+  (cytosol)
   Genes: NZ_AP021898_1_83

32. Mannose-6-phosphate isomerase (MAN6PI), EC 5.3.1.8
   D-Mannose 6-phosphate <-> D-Fructose 6-phosphate  (cytosol)
   Genes: NZ_AP021898_1_1361

33. Alcohol dehydrogenase (methanol) (ALCD1), EC 1.1.1.244
   Methanol + NAD+ <-> Formaldehyde + H+ + NADH  (cytosol)

34. Alcohol dehydrogenase (glycerol) (ALCD19), EC 1.1.1.72
   D-Glyceraldehyde + H+ + NADH <-> Glycerol + NAD+  (cytosol)
   Genes: NZ_AP021898_1_1754

35. Alcohol dehydrogenase (butanol) (ALCD4), EC 1.1.1, 1.1.1.-
   NAD+ + Butanol <-> Butanal + H+ + NADH  (cytosol)

36. L-fucose isomerase (ARABDI), EC 5.3.1.3
   D Arabinose <-> D-Ribulose  (cytosol)
   Genes: NZ_AP021898_1_2019 or NZ_AP021898_1_395

37. 3,5-cyclic-nucleotide phosphodiesterase (CDGUNPD)
   H2O + Cyclic diguanosine monophosphate -> H+ + 5-Phosphoguanylyl(3->5)guanosine  (cytosol)
   Genes: NZ_AP021898_1_371 or NZ_AP021898_1_415 or NZ_AP021898_1_845

38. Cytidine hydrolase (CYTDH), EC 3.2.2.8
   Cytidine + H2O -> Cytosine + D-Ribose  (cytosol)

39. Ribokinase (RBK), EC 2.7.1.15
   ATP + D-Ribose -> ADP + H+ + Alpha-D-Ribose 5-phosphate  (cytosol)

40. Ribose 5-phosphate phosphatase (R5PP)
   H2O + Alpha-D-Ribose 5-phosphate -> Phosphate + D-Ribose  (cytosol)
   Genes: NZ_AP021898_1_1667

41. D(-)-tartrate dehydratase (DTARTD), EC 4.2.1.81
   D-tartrate -> H2O + Oxaloacetate  (cytosol)
   Genes: NZ_AP021898_1_2330

42. L-fucose isomerase (FCI), EC 5.3.1.3
   L-Fucose <-> L-fuculose  (cytosol)
   Genes: NZ_AP021898_1_2019

43. L-fuculokinase (FCLK), EC 2.7.1.51
   ATP + L-fuculose -> ADP + L-Fuculose 1-phosphate + H+  (cytosol)
   Genes: NZ_AP021898_1_2017

44. L-fuculose 1-phosphate aldolase (FCLPA), EC 4.1.2.17
   L-Fuculose 1-phosphate <-> Dihydroxyacetone phosphate + L-Lactaldehyde  (cytosol)
   Genes: NZ_AP021898_1_2016

45. Alkaline phosphatase (ALKP), EC 3.1.3.2
   Dihydroxyacetone phosphate + H2O -> Dihydroxyacetone + Phosphate  (cytosol)
   Genes: NZ_AP021898_1_831

46. Dihydroxyacetone phosphotransferase (DHAPT), EC 2.7.1.121
   Dihydroxyacetone + Phosphoenolpyruvate -> Dihydroxyacetone phosphate + Pyruvate  (cytosol)
   Genes: NZ_AP021898_1_1945

47. Glycerol-3-phosphate dehydrogenase (NADP) (G3PD2), EC 1.1.1.94
   Glycerol 3-phosphate + NADP+ <-> Dihydroxyacetone phosphate + H+ + NADPH  (cytosol)
   Genes: NZ_AP021898_1_909

48. Tagatose-bisphosphate aldolase (TGBPA), EC 4.1.2.40
   D-Tagatose 1,6-biphosphate <-> Dihydroxyacetone phosphate + Glyceraldehyde 3-phosphate  (cytosol)

49. Lactaldehyde dehydrogenase (LCADi), EC 1.2.1.22
   H2O + L-Lactaldehyde + NAD+ -> 2 H+ + L-Lactate + NADH  (cytosol)

50. Beta-fructofuranosidase (FFSD), EC 3.2.1.26
   H2O + Sucrose 6-phosphate -> D-Fructose + D-Glucose 6-phosphate  (cytosol)
   Genes: NZ_AP021898_1_1859

51. Phosphoglucomutase (PGMT), EC 5.4.2.5
   D-Glucose 1-phosphate <-> D-Glucose 6-phosphate  (cytosol)
   Genes: NZ_AP021898_1_1836 or NZ_AP021898_1_368

52. Fructose-1-phosphate kinase (FRUK), EC 2.7.1.56
   ATP + D-Fructose 1-phosphate -> ADP + D-Fructose 1,6-bisphosphate + H+  (cytosol)

53. Glycerol-3-phosphatase (G3PT), EC 3.1.3.21
   Glycerol 3-phosphate + H2O -> Glycerol + Phosphate  (cytosol)
   Genes: NZ_AP021898_1_1667

54. A-galactosidase (melibiose) (GALS3), EC 3.2.1.22
   H2O + Melibiose -> D-Galactose + D-Glucose  (cytosol)
   Genes: NZ_AP021898_1_1076 or NZ_AP021898_1_847

55. Galactokinase (GALKr), EC 2.7.1.6
   ATP + D-Galactose <-> ADP + Alpha-D-Galactose 1-phosphate + H+  (cytosol)
   Genes: NZ_AP021898_1_733

56. UDPglucose--hexose-1-phosphate uridylyltransferase (UGLT), EC 2.7.7.12
   Alpha-D-Galactose 1-phosphate + UDPglucose <-> D-Glucose 1-phosphate + UDPgalactose  (cytosol)

57. UDPglucose 4-epimerase (UDPG4E), EC 5.1.3.2
   UDPglucose <-> UDPgalactose  (cytosol)
   Genes: NZ_AP021898_1_1194 or NZ_AP021898_1_33

58. Galactitol-1-phosphate dehydrogenase (GLTPD), EC 1.1.1.251, 1.1.1.
   Galactitol 1-phosphate + NAD+ <-> H+ + NADH + D-Tagatose 6-phosphate  (cytosol)

59. Phosphofructokinase (PFK_2), EC 2.7.1.56
   ATP + D-Tagatose 6-phosphate -> ADP + H+ + D-Tagatose 1,6-biphosphate  (cytosol)
   Genes: NZ_AP021898_1_1852 or NZ_AP021898_1_220

60. Hydroxypyruvate reductase (NADH) (HPYRRx), EC 1.1.1.81
   H+ + Hydroxypyruvate + NADH -> (R)-Glycerate + NAD+  (cytosol)
   Genes: NZ_AP021898_1_933 or NZ_AP021898_1_999

61. Ketoinositol reductase (INOSR)
   Myo-Inositol + NADP+ <-> H+ + NADPH + 2-Inosose  (cytosol)
   Genes: NZ_AP021898_1_1292

62. B-galactosidase (LACZ), EC 3.2.1.23
   H2O + Lactose -> D-Galactose + D-Glucose  (cytosol)
   Genes: NZ_AP021898_1_1848 or NZ_AP021898_1_880

63. 2-Oxobutanoate formate lyase (OBTFL), EC 2.3.1.54
   2-Oxobutanoate + CoA -> Formate + Propanoyl-CoA  (cytosol)
   Genes: NZ_AP021898_1_1661 or (NZ_AP021898_1_1661 and NZ_AP021898_1_1662)

64. Phosphoglycolate phosphatase (PGLYCP), EC 3.1.3.18
   2-Phosphoglycolate + H2O -> Glycolate + Phosphate  (cytosol)
   Genes: NZ_AP021898_1_1626 or NZ_AP021898_1_190 or NZ_AP021898_1_966 or NZ_AP021898_1_986

65. Glycolate oxidase (GLYCTO3)
   Glycolate + Menaquinone 8 -> Glyoxylate + Menaquinol 8  (cytosol)
   Genes: NZ_AP021898_1_1583

66. Phosphomannomutase (PMANM), EC 5.4.2.8
   D-Mannose 1-phosphate <-> D-Mannose 6-phosphate  (cytosol)
   Genes: NZ_AP021898_1_166

67. Mannose 6-phosphate phosphatase (MN6PP)
   H2O + D-Mannose 6-phosphate -> D-Mannose + Phosphate  (cytosol)
   Genes: NZ_AP021898_1_1667

68. Hexokinase (D-mannose:ATP) (HEX4), EC 2.7.1.7
   ATP + D-Mannose -> ADP + H+ + D-Mannose 6-phosphate  (cytosol)

69. Sucrose hydrolyzing enzyme (SUCR), EC 3.2.1.48
   H2O + Sucrose -> D-Fructose + D-Glucose  (cytosol)
   Genes: NZ_AP021898_1_1859

70. Trehalose-phosphatase (TRE6PP), EC 3.1.3.12
   H2O + Alpha,alpha'-Trehalose 6-phosphate -> Phosphate + Trehalose  (cytosol)

71. Alpha,alpha-trehalase (TREH), EC 3.2.1.28
   H2O + Trehalose -> 2 D-Glucose  (cytosol)
   Genes: NZ_AP021898_1_1376

Genes: NZ_AP021898_1_578, NZ_AP021898_1_1998, NZ_AP021898_1_2127, NZ_AP021898_1_755, NZ_AP021898_1_1754, NZ_AP021898_1_831, NZ_AP021898_1_1947, NZ_AP021898_1_2019, NZ_AP021898_1_395, NZ_AP021898_1_371, NZ_AP021898_1_415, NZ_AP021898_1_845, NZ_AP021898_1_1945, NZ_AP021898_1_688, NZ_AP021898_1_2330, NZ_AP021898_1_1667, NZ_AP021898_1_2017, NZ_AP021898_1_2016, NZ_AP021898_1_1859, NZ_AP021898_1_909, NZ_AP021898_1_2008, NZ_AP021898_1_733, NZ_AP021898_1_1076, NZ_AP021898_1_847, NZ_AP021898_1_1583, NZ_AP021898_1_83, NZ_AP021898_1_933, NZ_AP021898_1_999, NZ_AP021898_1_1292, NZ_AP021898_1_1848, NZ_AP021898_1_880, NZ_AP021898_1_1361, NZ_AP021898_1_800, NZ_AP021898_1_210, NZ_AP021898_1_2171, NZ_AP021898_1_2172, NZ_AP021898_1_1661, NZ_AP021898_1_1662, NZ_AP021898_1_1852, NZ_AP021898_1_220, NZ_AP021898_1_1626, NZ_AP021898_1_190, NZ_AP021898_1_966, NZ_AP021898_1_986, NZ_AP021898_1_1836, NZ_AP021898_1_368, NZ_AP021898_1_166, NZ_AP021898_1_216, NZ_AP021898_1_1376, NZ_AP021898_1_1194, NZ_AP021898_1_33